BiGGr 562_15210: Transport, Inner Membrane (part 3 of 3)
Organism: Escherichia coli (genome 562.15210)
365 reactions and 265 genes.

- beta-D-fructofuranose 6-phosphate(2-) [periplasm] + 2 phosphate [cytosol] -> beta-D-fructofuranose 6-phosphate(2-) [cytosol] + 2 phosphate [periplasm]. Fructose-6-phosphate transport via phosphate antiport (periplasm), encoded by BDFIMMFB_04748.
- propanal [cytosol] <-> propanal [periplasm]. propanal transport via channel (periplasm), no gene assigned.
- alpha-D-glucosamine 6-phosphate(1-) [periplasm] + 2 phosphate [cytosol] -> alpha-D-glucosamine 6-phosphate(1-) [cytosol] + 2 phosphate [periplasm]. D-Glucosamine 6-phosphate transport via phosphate antiport (periplasm), encoded by BDFIMMFB_04748.
- Phosphatidylethanolamine (ditetradec-7-enoyl, n-C14:1) [cytosol] + ATP(4-) [cytosol] + H2O [cytosol] -> Phosphatidylethanolamine (ditetradec-7-enoyl, n-C14:1) [periplasm] + ADP(3-) [cytosol] + hydron [cytosol] + phosphate [cytosol]. Phosphatidylethanolamine transport via ABC system (n-C14:1, periplasm), encoded by BDFIMMFB_03033.
- ATP(4-) [cytosol] + H2O [cytosol] + 1,2-dihexadecanoyl-sn-glycero-3-phosphoethanolamine zwitterion [cytosol] -> ADP(3-) [cytosol] + hydron [cytosol] + 1,2-dihexadecanoyl-sn-glycero-3-phosphoethanolamine zwitterion [periplasm] + phosphate [cytosol]. phosphatidylethanolamine transport via ABC system (n-C16:0, periplasm), encoded by BDFIMMFB_03033.
- Phosphatidylethanolamine (dihexadec-9enoyl, n-C16:1) [cytosol] + ATP(4-) [cytosol] + H2O [cytosol] -> Phosphatidylethanolamine (dihexadec-9enoyl, n-C16:1) [periplasm] + ADP(3-) [cytosol] + hydron [cytosol] + phosphate [cytosol]. Phosphatidylethanolamine transport via ABC system (n-C16:1, periplasm), encoded by BDFIMMFB_03033.
- Phosphatidylglycerol (ditetradecanoyl, n-C14:0) [cytosol] + ATP(4-) [cytosol] + H2O [cytosol] -> Phosphatidylglycerol (ditetradecanoyl, n-C14:0) [periplasm] + ADP(3-) [cytosol] + hydron [cytosol] + phosphate [cytosol]. Phosphatidylglycerol transport via ABC system (n-C14:0, periplasm), encoded by BDFIMMFB_03033.
- Phosphatidylglycerol (ditetradec-7-enoyl, n-C14:1) [cytosol] + ATP(4-) [cytosol] + H2O [cytosol] -> Phosphatidylglycerol (ditetradec-7-enoyl, n-C14:1) [periplasm] + ADP(3-) [cytosol] + hydron [cytosol] + phosphate [cytosol]. Phosphatidylglycerol transport via ABC system (n-C14:1, periplasm), encoded by BDFIMMFB_03033.
- 1,2 ditetradecanoylglycerol [periplasm] -> 1,2 ditetradecanoylglycerol [cytosol]. 1,2 diacylglycerol transport via flipping (periplasm to cytoplasm, n-C14:0), no gene assigned.
- Phosphatidylglycerol (dioctadecanoyl, n-C18:0) [cytosol] + ATP(4-) [cytosol] + H2O [cytosol] -> Phosphatidylglycerol (dioctadecanoyl, n-C18:0) [periplasm] + ADP(3-) [cytosol] + hydron [cytosol] + phosphate [cytosol]. Phosphatidylglycerol transport via ABC system (n-C18:0, periplasm), encoded by BDFIMMFB_03033.
- 1,2-dipalmitoyl-sn-glycerol [periplasm] -> 1,2-dipalmitoyl-sn-glycerol [cytosol]. 1,2 diacylglycerol transport via flipping (periplasm to cytoplasm, n-C16:0), no gene assigned.
- Phosphatidylglycerol (dioctadec-11-enoyl, n-C18:1) [cytosol] + ATP(4-) [cytosol] + H2O [cytosol] -> Phosphatidylglycerol (dioctadec-11-enoyl, n-C18:1) [periplasm] + ADP(3-) [cytosol] + hydron [cytosol] + phosphate [cytosol]. Phosphatidylglycerol transport via ABC system (n-C18:1, periplasm), encoded by BDFIMMFB_03033.
- Phosphatidylglycerophosphate (ditetradec-7-enoyl, n-C14:1) [cytosol] + ATP(4-) [cytosol] + H2O [cytosol] -> Phosphatidylglycerophosphate (ditetradec-7-enoyl, n-C14:1) [periplasm] + ADP(3-) [cytosol] + hydron [cytosol] + phosphate [cytosol]. Phosphatidylglycerophosphate transport via ABC system (n-C14:1, periplasm), encoded by BDFIMMFB_03033.
- Phosphatidylglycerophosphate (dihexadecanoyl, n-C16:0) [cytosol] + ATP(4-) [cytosol] + H2O [cytosol] -> Phosphatidylglycerophosphate (dihexadecanoyl, n-C16:0) [periplasm] + ADP(3-) [cytosol] + hydron [cytosol] + phosphate [cytosol]. Phosphatidylglycerophosphate transport via ABC system (n-C16:0, periplasm), encoded by BDFIMMFB_03033.
- 1,2-dioctadecanoyl-sn-glycerol [periplasm] -> 1,2-dioctadecanoyl-sn-glycerol [cytosol]. 1,2 diacylglycerol transport via flipping (periplasm to cytoplasm, n-C18:0), no gene assigned.
- Phosphatidylglycerophosphate (dioctadecanoyl, n-C18:0) [cytosol] + ATP(4-) [cytosol] + H2O [cytosol] -> Phosphatidylglycerophosphate (dioctadecanoyl, n-C18:0) [periplasm] + ADP(3-) [cytosol] + hydron [cytosol] + phosphate [cytosol]. Phosphatidylglycerophosphate transport via ABC system (n-C18:0, periplasm), encoded by BDFIMMFB_03033.
- ATP(4-) [cytosol] + H2O [cytosol] + 1,2-dimyrsitoylphosphatidate(2-) [cytosol] -> ADP(3-) [cytosol] + hydron [cytosol] + 1,2-dimyrsitoylphosphatidate(2-) [periplasm] + phosphate [cytosol]. phosphatidate transport via ABC system (n-C14:0, periplasm), encoded by BDFIMMFB_03033.
- 1,2-dilauroyl-sn-glycerol [periplasm] -> 1,2-dilauroyl-sn-glycerol [cytosol]. 1,2 diacylglycerol transport via flipping (periplasm to cytoplasm, n-C12:0), no gene assigned.
- Phosphatidylglycerol (didodecanoyl, n-C12:0) [cytosol] + ATP(4-) [cytosol] + H2O [cytosol] -> Phosphatidylglycerol (didodecanoyl, n-C12:0) [periplasm] + ADP(3-) [cytosol] + hydron [cytosol] + phosphate [cytosol]. Phosphatidylglycerol transport via ABC system (n-C12:0, periplasm), encoded by BDFIMMFB_03033.
- Phosphatidylethanolamine (ditetradecanoyl, n-C14:0) [cytosol] + ATP(4-) [cytosol] + H2O [cytosol] -> Phosphatidylethanolamine (ditetradecanoyl, n-C14:0) [periplasm] + ADP(3-) [cytosol] + hydron [cytosol] + phosphate [cytosol]. Phosphatidylethanolamine transport via ABC system (n-C14:0, periplasm), encoded by BDFIMMFB_03033.
- PE(0:0/14:0) [periplasm] -> PE(0:0/14:0) [cytosol]. 2-Acyl-sn-glycero-3-phosphoethanolamine (n-C14:0) transporter via facilitated diffusion (periplasm), encoded by BDFIMMFB_00973.
- 2-hexadecanoyl-sn-glycero-3-phosphoethanolamine zwitterion [periplasm] -> 2-hexadecanoyl-sn-glycero-3-phosphoethanolamine zwitterion [cytosol]. 2-Acyl-sn-glycero-3-phosphoethanolamine (n-C16:0) transporter via facilitated diffusion (periplasm), encoded by BDFIMMFB_00973.
- 2-octadecanoyl-sn-glycero-3-phosphoethanolamine [periplasm] -> 2-octadecanoyl-sn-glycero-3-phosphoethanolamine [cytosol]. 2-Acyl-sn-glycero-3-phosphoethanolamine (n-C18:0) transporter via facilitated diffusion (periplasm), encoded by BDFIMMFB_00973.
- 2-Acyl-sn-glycero-3-phosphoethanolamine (n-C14:1) [periplasm] -> 2-Acyl-sn-glycero-3-phosphoethanolamine (n-C14:1) [cytosol]. 2-Acyl-sn-glycero-3-phosphoethanolamine (n-C14:1) transporter via facilitated diffusion (periplasm), encoded by BDFIMMFB_00973.
- 2-Acyl-sn-glycero-3-phosphoethanolamine (n-C16:1) [periplasm] -> 2-Acyl-sn-glycero-3-phosphoethanolamine (n-C16:1) [cytosol]. 2-Acyl-sn-glycero-3-phosphoethanolamine (n-C16:1) transporter via facilitated diffusion (periplasm), encoded by BDFIMMFB_00973.
- 2-hexadec-9-enoyl-sn-glycerol 3-phosphate [periplasm] -> 2-hexadec-9-enoyl-sn-glycerol 3-phosphate [cytosol]. 2-Acyl-sn-glycero-3-phosphatidate (n-C16:1) transporter via facilitated diffusion (periplasm), encoded by BDFIMMFB_00973.
- 2-octadec-11-enoyl-sn-glycerol 3-phosphate [periplasm] -> 2-octadec-11-enoyl-sn-glycerol 3-phosphate [cytosol]. 2-Acyl-sn-glycero-3-phosphatidate (n-C18:1) transporter via facilitated diffusion (periplasm), encoded by BDFIMMFB_00973.
- 2-Acyl-sn-glycero-3-phosphoglycerol (n-C12:0) [periplasm] -> 2-Acyl-sn-glycero-3-phosphoglycerol (n-C12:0) [cytosol]. 2-Acyl-sn-glycero-3-phosphoglycerol (n-C12:0) transporter via facilitated diffusion (periplasm), encoded by BDFIMMFB_00973.
- 1,2-ditetradec-7-enoyl-sn-glycerol 3-phosphate [cytosol] + ATP(4-) [cytosol] + H2O [cytosol] -> 1,2-ditetradec-7-enoyl-sn-glycerol 3-phosphate [periplasm] + ADP(3-) [cytosol] + hydron [cytosol] + phosphate [cytosol]. Phosphatidate transport via ABC system (n-C14:1, periplasm), encoded by BDFIMMFB_03033.
- 1,2-dihexadec-9-enoyl-sn-glycerol 3-phosphate [cytosol] + ATP(4-) [cytosol] + H2O [cytosol] -> 1,2-dihexadec-9-enoyl-sn-glycerol 3-phosphate [periplasm] + ADP(3-) [cytosol] + hydron [cytosol] + phosphate [cytosol]. Phosphatidate transport via ABC system (n-C16:1, periplasm), encoded by BDFIMMFB_03033.
- 1,2-dioctadecanoyl-sn-glycerol 3-phosphate [cytosol] + ATP(4-) [cytosol] + H2O [cytosol] -> 1,2-dioctadecanoyl-sn-glycerol 3-phosphate [periplasm] + ADP(3-) [cytosol] + hydron [cytosol] + phosphate [cytosol]. Phosphatidate transport via ABC system (n-C18:0, periplasm), encoded by BDFIMMFB_03033.
- Phosphatidylethanolamine (didodecanoyl, n-C12:0) [cytosol] + ATP(4-) [cytosol] + H2O [cytosol] -> Phosphatidylethanolamine (didodecanoyl, n-C12:0) [periplasm] + ADP(3-) [cytosol] + hydron [cytosol] + phosphate [cytosol]. Phosphatidylethanolamine transport via ABC system (n-C12:0, periplasm), encoded by BDFIMMFB_03033.
- ATP(4-) [cytosol] + H2O [cytosol] + 1,2-distearoylphosphatidylethanolamine zwitterion [cytosol] -> ADP(3-) [cytosol] + hydron [cytosol] + 1,2-distearoylphosphatidylethanolamine zwitterion [periplasm] + phosphate [cytosol]. phosphatidylethanolamine transport via ABC system (n-C18:0, periplasm), encoded by BDFIMMFB_03033.
- Protein disulfide isomerase II (oxidized) [periplasm] + Fused thiol:disulfide interchange protein (reduced) [cytosol] -> Protein disulfide isomerase II (reduced) [periplasm] + Fused thiol:disulfide interchange protein (oxidized) [cytosol]. Thiol:disulfide reductase (DsbC), encoded by BDFIMMFB_00933 and BDFIMMFB_04228.
- ATP(4-) [cytosol] + L-cysteinylglycine zwitterion [periplasm] + H2O [cytosol] -> ADP(3-) [cytosol] + L-cysteinylglycine zwitterion [cytosol] + hydron [cytosol] + phosphate [cytosol]. L-Cysteinylglycine (Cys-Gly) transport via ABC system (periplasm), encoded by BDFIMMFB_04903 and BDFIMMFB_04905 and BDFIMMFB_04904 and BDFIMMFB_04907 and BDFIMMFB_04906.
- 2-Acyl-sn-glycero-3-phosphoethanolamine (n-C18:1) [periplasm] -> 2-Acyl-sn-glycero-3-phosphoethanolamine (n-C18:1) [cytosol]. 2-Acyl-sn-glycero-3-phosphoethanolamine (n-C18:1) transporter via facilitated diffusion (periplasm), encoded by BDFIMMFB_00973.
- 2-tetradecanoyl-sn-glycerol 3-phosphate [periplasm] -> 2-tetradecanoyl-sn-glycerol 3-phosphate [cytosol]. 2-Acyl-sn-glycero-3-phosphatidate (n-C14:0) transporter via facilitated diffusion (periplasm), encoded by BDFIMMFB_00973.
- 2-hexadecanoyl-sn-glycerol 3-phosphate [periplasm] -> 2-hexadecanoyl-sn-glycerol 3-phosphate [cytosol]. 2-Acyl-sn-glycero-3-phosphatidate (n-C16:0) transporter via facilitated diffusion (periplasm), encoded by BDFIMMFB_00973.
- 2-octadecanoyl-sn-glycerol 3-phosphate [periplasm] -> 2-octadecanoyl-sn-glycerol 3-phosphate [cytosol]. 2-Acyl-sn-glycero-3-phosphatidate (n-C18:0) transporter via facilitated diffusion (periplasm), encoded by BDFIMMFB_00973.
- 2-tetradec-7-enoyl-sn-glycerol 3-phosphate [periplasm] -> 2-tetradec-7-enoyl-sn-glycerol 3-phosphate [cytosol]. 2-Acyl-sn-glycero-3-phosphatidate (n-C14:1) transporter via facilitated diffusion (periplasm), encoded by BDFIMMFB_00973.
- Phosphatidylethanolamine (dioctadec-11-enoyl, n-C18:1) [cytosol] + ATP(4-) [cytosol] + H2O [cytosol] -> Phosphatidylethanolamine (dioctadec-11-enoyl, n-C18:1) [periplasm] + ADP(3-) [cytosol] + hydron [cytosol] + phosphate [cytosol]. Phosphatidylethanolamine transport via ABC system (n-C18:1, periplasm), encoded by BDFIMMFB_03033.
- 1,2-di-palmitoleoyl-2-sn-glycerol [periplasm] -> 1,2-di-palmitoleoyl-2-sn-glycerol [cytosol]. 1,2 diacylglycerol transport via flipping (periplasm to cytoplasm, n-C16:1), no gene assigned.
- 1,2-di-[(11Z)-octadecenoyl]glycerol [periplasm] -> 1,2-di-[(11Z)-octadecenoyl]glycerol [cytosol]. 1,2 diacylglycerol transport via flipping (periplasm to cytoplasm, n-C18:1), no gene assigned.
- Fused thiol:disulfide interchange protein (reduced) [cytosol] + Periplasmic disulfide isomerase/thiol-disulphide oxidase (oxidized) [periplasm] -> Fused thiol:disulfide interchange protein (oxidized) [cytosol] + Periplasmic disulfide isomerase/thiol-disulphide oxidase (reduced) [periplasm]. Thiol:disulfide reductase (DsbG), encoded by BDFIMMFB_03338 and BDFIMMFB_04228.
- sodium(1+) [periplasm] + propionate [periplasm] -> sodium(1+) [cytosol] + propionate [cytosol]. Na+/Propionate symporter (periplasm), encoded by BDFIMMFB_02947.
- D-xylonate [periplasm] <-> D-xylonate [cytosol]. D-xylonate reversible tranposrt (periplasm), no gene assigned.
- 2-deoxy-D-glucopyranose [periplasm] + phosphonatoenolpyruvate [cytosol] -> 2-deoxy-D-glucopyranose 6-phosphate(2-) [cytosol] + pyruvate [cytosol]. 2-Deoxy-D-glucose transport via PEP:Pyr PTS (periplasm), encoded by BDFIMMFB_01358 and BDFIMMFB_02091 and BDFIMMFB_02089 and BDFIMMFB_01357 and BDFIMMFB_02090.
- hydroquinone O-beta-D-glucopyranoside [periplasm] + phosphonatoenolpyruvate [cytosol] -> arbutin 6-phosphate(2-) [cytosol] + pyruvate [cytosol]. arbutin transport via PEP:Pyr PTS (periplasm), encoded by BDFIMMFB_04697 and BDFIMMFB_01357 and BDFIMMFB_01358.
- pyridoxal [periplasm] -> pyridoxal [cytosol]. pyridoxal import, no gene assigned.
- pyridoxine [periplasm] -> pyridoxine [cytosol]. pyridoxine import, no gene assigned.
- pyridoxaminium(1+) [periplasm] -> pyridoxaminium(1+) [cytosol]. pyridoxamine import, no gene assigned.
- N,N'-diacetylchitobiose [periplasm] + phosphonatoenolpyruvate [cytosol] -> diacetylchitobiose-6'-phosphate(2-) [cytosol] + pyruvate [cytosol]. chitobiose transport via PEP:Pyr PTS (periplasm), encoded by (BDFIMMFB_02164 and BDFIMMFB_02165 and BDFIMMFB_02166) and BDFIMMFB_01358 and BDFIMMFB_01357.
- fluoride [cytosol] -> fluoride [periplasm]. F- efflux transport, encoded by BDFIMMFB_03319.
- (-)-quinic acid [periplasm] <-> (-)-quinic acid [cytosol]. Quinate transport (periplasm), no gene assigned.
- ATP(4-) [cytosol] + glycerol 2-phosphate(2-) [periplasm] + H2O [cytosol] -> ADP(3-) [cytosol] + glycerol 2-phosphate(2-) [cytosol] + hydron [cytosol] + phosphate [cytosol]. sn-Glycerol 2-phosphate transport via ABC system (periplasm), encoded by BDFIMMFB_05012 and BDFIMMFB_05009 and BDFIMMFB_05011 and BDFIMMFB_05010.
- L-cystine [cytosol] -> L-cystine [periplasm]. cystine efflux transport, encoded by BDFIMMFB_04460.
- FAD [cytosol] -> FAD [periplasm]. FAD transporter, periplasm, encoded by BDFIMMFB_01800.
- Poly-?-1,6-N-acetyl-D-glucosamine [cytosol] -> Poly-?-1,6-N-acetyl-D-glucosamine [periplasm]. Transport of poly-?-1,6-N-acetyl-D-glucosamine (poly-?-1,6-N-acetyl-D-glucosamine synthase), encoded by BDFIMMFB_02942 and BDFIMMFB_02941.
- pseudouridine [periplasm] -> pseudouridine [cytosol]. pseudouridine transport via permease, encoded by BDFIMMFB_01599.
- methane [cytosol] -> methane [periplasm]. Methane Transport(periplasm), no gene assigned.
- FMN [cytosol] -> FMN [periplasm]. FMN transporter, periplasm, encoded by BDFIMMFB_01800.
- copper(1+) [cytosol] -> copper(1+) [periplasm]. copper transport out via permease (no H+), encoded by BDFIMMFB_05164 or BDFIMMFB_03462 or BDFIMMFB_02559 or BDFIMMFB_03379 or BDFIMMFB_04204 or BDFIMMFB_00905 or BDFIMMFB_03135.
- CO2 [periplasm] <-> CO2 [cytosol]. CO2 transporter via diffusion (periplasm), encoded by GAP.
- acetaldehyde [periplasm] <-> acetaldehyde [cytosol]. acetaldehyde reversible transport (periplasm), encoded by GAP.
- formaldehyde [periplasm] <-> formaldehyde [cytosol]. formaldehyde transport via diffusion (periplasm), encoded by GAP.
- galactitol [periplasm] + phosphonatoenolpyruvate [cytosol] -> galactitol 1-phosphate(2-) [cytosol] + pyruvate [cytosol]. Galactitol transport via PEP:Pyr PTS (periplasm), encoded by GAP.
- arsenite(3-) [cytosol] + ATP(4-) [cytosol] + H2O [cytosol] -> ADP(3-) [cytosol] + arsenite(3-) [periplasm] + hydron [cytosol] + phosphate [cytosol]. arsenite efflux via ATP hydrolysis (periplasm) (EC 3.6.3.16), encoded by GAP.
- hydrogen sulfide [cytosol] -> hydrogen sulfide [periplasm]. h2s transport (periplasm), encoded by GAP.
- dihydrogen [periplasm] <-> dihydrogen [cytosol]. hydrogen transport diffusion (periplasm), encoded by GAP.
- methanol [periplasm] <-> methanol [cytosol]. Methanol reversible transport via diffusion (periplasm), encoded by GAP.
- ethanol [periplasm] <-> ethanol [cytosol]. ethanol reversible transport via diffusion (periplasm), encoded by GAP.
- dimethyl sulfoxide [periplasm] <-> dimethyl sulfoxide [cytosol]. Dimethyl sulfoxide transport via diffusion (periplasm), encoded by GAP.
- 2,3-diketogulonate [periplasm] + sodium(1+) [periplasm] -> 2,3-diketogulonate [cytosol] + sodium(1+) [cytosol]. Na+/ 2,3-Dioxo-L-gulonate symport (periplasm), encoded by GAP.
- 3-sulfopropanediol(1-) [cytosol] -> 3-sulfopropanediol(1-) [periplasm]. 2,3-dihydroxypropane 1-sulfonate transporter, encoded by GAP.
- 6-sulfo-alpha-D-quinovose(1-) [periplasm] -> 6-sulfo-alpha-D-quinovose(1-) [cytosol]. sulfoquinovose transporter, encoded by GAP.
- ATP(4-) [cytosol] + H2O [cytosol] + methylphosphonate(1-) [periplasm] -> ADP(3-) [cytosol] + hydron [cytosol] + methylphosphonate(1-) [cytosol] + phosphate [cytosol]. methylpshophonic acid abc transporter, encoded by GAP.
- ATP(4-) [cytosol] + H2O [cytosol] + L-valine zwitterion [periplasm] -> ADP(3-) [cytosol] + hydron [cytosol] + phosphate [cytosol] + L-valine zwitterion [cytosol]. L-valine transport via ABC system (periplasm), encoded by BDFIMMFB_05005 and BDFIMMFB_05006 and BDFIMMFB_05000 and BDFIMMFB_05007 and BDFIMMFB_05008.
- hydron [periplasm] + L-valine zwitterion [cytosol] -> hydron [cytosol] + L-valine zwitterion [periplasm]. L-valine transport out via proton antiport (periplasm), encoded by (BDFIMMFB_01155 and BDFIMMFB_01156) or BDFIMMFB_04223.
- hydron [periplasm] + L-valine zwitterion [periplasm] -> hydron [cytosol] + L-valine zwitterion [cytosol]. L-valine reversible transport via proton symport (periplasm), encoded by BDFIMMFB_03525.
- L-alanine [periplasm] + ATP(4-) [cytosol] + H2O [cytosol] -> ADP(3-) [cytosol] + L-alanine [cytosol] + hydron [cytosol] + phosphate [cytosol]. L-alanine transport via ABC system (periplasm), encoded by BDFIMMFB_05008 and BDFIMMFB_05006 and BDFIMMFB_05007 and BDFIMMFB_05000 and BDFIMMFB_05005.
- L-alanine [cytosol] -> L-alanine [periplasm]. L-alanine export via facilited diffusion, encoded by BDFIMMFB_01167.
- L-alanine [periplasm] + sodium(1+) [periplasm] -> L-alanine [cytosol] + sodium(1+) [cytosol]. L-alanine transport in via sodium symport (periplasm), encoded by BDFIMMFB_03957.
- L-alanine [periplasm] + hydron [periplasm] -> L-alanine [cytosol] + hydron [cytosol]. L-alanine transport in via proton symport (periplasm), encoded by BDFIMMFB_04147 or BDFIMMFB_04234.
- ATP(4-) [cytosol] + L-cysteine zwitterion [periplasm] + H2O [cytosol] -> ADP(3-) [cytosol] + L-cysteine zwitterion [cytosol] + hydron [cytosol] + phosphate [cytosol]. L-cysteine uptake via ABC system (periplasm) (EC 3.6.3.21), encoded by BDFIMMFB_01933 and BDFIMMFB_01931 and BDFIMMFB_01934.
- ATP(4-) [cytosol] + L-cysteine zwitterion [cytosol] + H2O [cytosol] -> ADP(3-) [cytosol] + L-cysteine zwitterion [periplasm] + hydron [cytosol] + phosphate [cytosol]. L-cysteine export via ABC system (cytoplasm to periplasm) (EC 3.6.3.21), encoded by BDFIMMFB_03057 and BDFIMMFB_03058.
- L-cysteine zwitterion [cytosol] -> L-cysteine zwitterion [periplasm]. L-cysteine export via facilitated transport, encoded by BDFIMMFB_01219 or BDFIMMFB_02332.
- ATP(4-) [cytosol] + H2O [cytosol] + L-leucine zwitterion [periplasm] -> ADP(3-) [cytosol] + hydron [cytosol] + L-leucine zwitterion [cytosol] + phosphate [cytosol]. L-leucine transport via ABC system (periplasm), encoded by (BDFIMMFB_05007 and BDFIMMFB_05000 and BDFIMMFB_05005 and BDFIMMFB_05008 and BDFIMMFB_05006) or (BDFIMMFB_05004 and BDFIMMFB_05006 and BDFIMMFB_05007 and BDFIMMFB_05005 and BDFIMMFB_05008).
- hydron [periplasm] + L-leucine zwitterion [cytosol] -> hydron [cytosol] + L-leucine zwitterion [periplasm]. L-leucine transport out via proton antiport (periplasm), encoded by BDFIMMFB_02105 or BDFIMMFB_04223.
- hydron [periplasm] + L-leucine zwitterion [periplasm] -> hydron [cytosol] + L-leucine zwitterion [cytosol]. L-leucine reversible transport via proton symport (periplasm), encoded by BDFIMMFB_03525.
- ATP(4-) [cytosol] + H2O [cytosol] + L-methionine [periplasm] -> ADP(3-) [cytosol] + hydron [cytosol] + L-methionine [cytosol] + phosphate [cytosol]. L-methionine transport via ABC system (periplasm), encoded by BDFIMMFB_03754 and BDFIMMFB_03755 and BDFIMMFB_03753.
- hydron [periplasm] + L-methionine [cytosol] -> hydron [cytosol] + L-methionine [periplasm]. L-methionine tranport out via proton antiport (periplasm), encoded by BDFIMMFB_02105 or BDFIMMFB_04223.
- sodium(1+) [periplasm] + L-serine [periplasm] -> sodium(1+) [cytosol] + L-serine [cytosol]. L-serine via sodium symport (periplasm), encoded by BDFIMMFB_00648.
- L-serine [cytosol] -> L-serine [periplasm]. L-serine export via facilitated transport, encoded by BDFIMMFB_02332.
- hydron [periplasm] + L-serine [periplasm] -> hydron [cytosol] + L-serine [cytosol]. L-serine reversible transport via proton symport (periplasm), encoded by BDFIMMFB_01039 or BDFIMMFB_00624.
- ATP(4-) [cytosol] + H2O [cytosol] + L-isoleucine zwitterion [periplasm] -> ADP(3-) [cytosol] + hydron [cytosol] + L-isoleucine zwitterion [cytosol] + phosphate [cytosol]. L-isoleucine transport via ABC system (periplasm), encoded by BDFIMMFB_05006 and BDFIMMFB_05007 and BDFIMMFB_05000 and BDFIMMFB_05005 and BDFIMMFB_05008.
- hydron [periplasm] + L-isoleucine zwitterion [cytosol] -> hydron [cytosol] + L-isoleucine zwitterion [periplasm]. L-isoleucine transport out via proton antiport (periplasm), encoded by BDFIMMFB_04223.
- hydron [periplasm] + L-isoleucine zwitterion [periplasm] -> hydron [cytosol] + L-isoleucine zwitterion [cytosol]. L-isoleucine reversible transport via proton symport (periplasm), encoded by BDFIMMFB_03525.
- ATP(4-) [cytosol] + H2O [cytosol] + spermidine(3+) [periplasm] -> ADP(3-) [cytosol] + hydron [cytosol] + phosphate [cytosol] + spermidine(3+) [cytosol]. spermidine transport via ABC system (periplasm) (EC 3.6.3.31), encoded by (BDFIMMFB_02847 and BDFIMMFB_02845 and BDFIMMFB_02846 and BDFIMMFB_02844) or (BDFIMMFB_02396 and BDFIMMFB_02397 and BDFIMMFB_02399 and BDFIMMFB_02400).
- hydron [periplasm] + spermidine(3+) [cytosol] -> hydron [cytosol] + spermidine(3+) [periplasm]. spermidine transport out via proton antiport (periplasm), encoded by BDFIMMFB_02301 and BDFIMMFB_02302.
- ATP(4-) [cytosol] + glutathionate(1-) [periplasm] + H2O [cytosol] -> ADP(3-) [cytosol] + glutathionate(1-) [cytosol] + hydron [cytosol] + phosphate [cytosol]. Reduced glutathione via ABC system (periplasm), encoded by BDFIMMFB_03113 and BDFIMMFB_03114 and BDFIMMFB_03115 and BDFIMMFB_03112.
- ATP(4-) [cytosol] + glutathionate(1-) [cytosol] + H2O [cytosol] -> ADP(3-) [cytosol] + glutathionate(1-) [periplasm] + hydron [cytosol] + phosphate [cytosol]. glutathione export via ABC system (cytoplasm to periplasm), encoded by BDFIMMFB_03058 and BDFIMMFB_03057.
- beta-alanine [periplasm] + hydron [periplasm] -> beta-alanine [cytosol] + hydron [cytosol]. beta-alanine transport in via proton symport (periplasm), encoded by BDFIMMFB_04147.
- D-alanine [periplasm] + hydron [periplasm] -> D-alanine [cytosol] + hydron [cytosol]. D-alanine transport in via proton symport (periplasm), encoded by BDFIMMFB_04147.
- hydron [periplasm] + thymine [cytosol] -> hydron [cytosol] + thymine [periplasm]. thymine transport out via proton antiport (periplasm), no gene assigned.
- ethanolaminium(1+) [periplasm] + hydron [periplasm] -> ethanolaminium(1+) [cytosol] + hydron [cytosol]. ethanolamine transport in via proton symport, no gene assigned.
- L-alanyl-L-glutamate(1-) [periplasm] + hydron [periplasm] -> L-alanyl-L-glutamate(1-) [cytosol] + hydron [cytosol]. L-alanyl-L-glutamate transport in via proton symport (periplasm), encoded by BDFIMMFB_02266 or BDFIMMFB_04962 or BDFIMMFB_04234 or BDFIMMFB_03241.
- L-alanyl-D-glutamate(1-) [periplasm] + hydron [periplasm] -> L-alanyl-D-glutamate(1-) [cytosol] + hydron [cytosol]. L-alanyl-D-glutamate transport in via proton symport (periplasm), encoded by BDFIMMFB_03241 or BDFIMMFB_02266 or BDFIMMFB_04962 or BDFIMMFB_04234.
- biotinate [periplasm] + hydron [periplasm] -> biotinate [cytosol] + hydron [cytosol]. Biotin transport via proton symport (periplasm), no gene assigned.
- 3 hydron [periplasm] + D-tartrate(2-) [periplasm] -> 3 hydron [cytosol] + D-tartrate(2-) [cytosol]. D-tartrate transport via proton symport (3 H) (periplasm), encoded by BDFIMMFB_04251.
- (2R,4S)-2-methyltetrahydrofuran-2,3,3,4-tetrol [cytosol] -> (2R,4S)-2-methyltetrahydrofuran-2,3,3,4-tetrol [periplasm]. quorum signal AI-2 exporter, encoded by BDFIMMFB_02300.
- ATP(4-) [cytosol] + H2O [cytosol] + (2R,4S)-2-methyltetrahydrofuran-2,3,3,4-tetrol [periplasm] -> ADP(3-) [cytosol] + hydron [cytosol] + (2R,4S)-2-methyltetrahydrofuran-2,3,3,4-tetrol [cytosol] + phosphate [cytosol]. autoinducer-2 ABC transporter, encoded by GAP.
- 4-hydroxybenzoate [cytosol] + hydron [periplasm] -> 4-hydroxybenzoate [periplasm] + hydron [cytosol]. 4-hydroxybenzoate transport out via antiporter, encoded by BDFIMMFB_00515 and BDFIMMFB_05223.
- hydron [periplasm] + 3H-indole [periplasm] -> hydron [cytosol] + 3H-indole [cytosol]. Indole transport via proton symport, irreversible (periplasm), encoded by BDFIMMFB_00586.
- 1-O-methyl-Beta-D-glucuronate [periplasm] + hydron [periplasm] -> 1-O-methyl-Beta-D-glucuronate [cytosol] + hydron [cytosol]. 1-O-methyl-Beta-D-glucuronate transport via proton symport (periplasm), encoded by BDFIMMFB_02284.
- hydron [periplasm] + 7H-purine-2,6,8-triol [periplasm] -> hydron [cytosol] + 7H-purine-2,6,8-triol [cytosol]. uric acid transporter, encoded by BDFIMMFB_00939.
- hydron [periplasm] + D-xylopyranose [periplasm] -> hydron [cytosol] + D-xylopyranose [cytosol]. D-xylose transport in via proton symport (periplasm), encoded by GAP.
- hydron [periplasm] + L-xylulose [periplasm] -> hydron [cytosol] + L-xylulose [cytosol]. L-xylulose transport in via proton symport (periplasm), encoded by GAP.
- cyanate [periplasm] + hydron [periplasm] -> cyanate [cytosol] + hydron [cytosol]. Cyanate transport via proton symport (periplasm), encoded by GAP.
- hydron [periplasm] + S-methyl-L-methionine [periplasm] -> hydron [cytosol] + S-methyl-L-methionine [cytosol]. S-methylmethionine permease (periplasm), encoded by GAP.
- fructosyllysine(1+) [periplasm] + hydron [periplasm] -> fructosyllysine(1+) [cytosol] + hydron [cytosol]. Fructoselysine transport via proton symport (periplasm), encoded by GAP.
- hydron [periplasm] + psicosyllysine(1+) [periplasm] -> hydron [cytosol] + psicosyllysine(1+) [cytosol]. psicoselysine transport via proton symport (periplasm), encoded by GAP.
- L-galactonate [periplasm] + hydron [periplasm] -> L-galactonate [cytosol] + hydron [cytosol]. L-galactonate transport via proton symport (periplasm), encoded by GAP.
- Cholate c [cytosol] + hydron [periplasm] -> Cholate c [periplasm] + hydron [cytosol]. cholate transport via proton antiport, encoded by GAP.